# Efferocytosis - Pseudomonas fluorescens Pf0-1
KEGG pathway pfo04148
Organism: Pseudomonas fluorescens Pf0-1 (Prokaryotes > Bacteria > other Gammaproteobacteria > Pseudomonas)
Projected from a reference pathway through KEGG orthologs, so not all of it need apply to this organism.
Class: Cellular Processes > Transport and catabolism

Genes:
Pfl01_0801: putative ornithine decarboxylase [K01581; EC 4.1.1.17]
petA (Pfl01_4692): ubiquinol-cytochrome c reductase iron-sulfur subunit [K00411; EC 7.1.1.8]
